Transport [c, g] in an organism or community that the file does not name
Subsystem of tarmodel2 (hongzhonglu/AlphaGEM), a genome-scale metabolic model of an organism or community that the file does not name. It holds 17 reactions and 11 genes.

- GDP-alpha-D-mannose [cytosol] + GMP [Golgi apparatus] -> GDP-alpha-D-mannose [Golgi apparatus] + GMP [cytosol]. GDP-mannose antiport, encoded by Q5A477. PMID 9395539.
- GDP-alpha-D-mannose [cytosol] <-> GDP-alpha-D-mannose [Golgi apparatus]. GDP-alpha-D-mannose transport, encoded by Q5A477.
- UDP-D-galactose [cytosol] -> UDP-D-galactose [Golgi apparatus]. UDPgalactose transport, encoded by A0A1D8PML3 or Q5ADN8. PMID 11284009.
- GDP [Golgi apparatus] <-> GDP [cytosol]. GDP transport, no gene assigned.
- H+ [cytosol] <-> H+ [Golgi apparatus]. H+ diffusion, no gene assigned.
- H2O [cytosol] <-> H2O [Golgi apparatus]. water diffusion, no gene assigned.
- ceramide backbone [Golgi apparatus] -> ceramide backbone [cytosol]. ceramide transport, no gene assigned. pseudo-reaction part of the SLIMEr formalism (PR #112); units in mg/gDWh
- inositol phosphomannosylinositol phosphoceramide backbone [Golgi apparatus] -> inositol phosphomannosylinositol phosphoceramide backbone [cytosol]. inositol phosphomannosylinositol phosphoceramide transport, no gene assigned. pseudo-reaction part of the SLIMEr formalism (PR #112); units in mg/gDWh
- inositol-P-ceramide backbone [Golgi apparatus] -> inositol-P-ceramide backbone [cytosol]. inositol-P-ceramide transport, no gene assigned. pseudo-reaction part of the SLIMEr formalism (PR #112); units in mg/gDWh
- mannosylinositol phosphorylceramide backbone [Golgi apparatus] -> mannosylinositol phosphorylceramide backbone [cytosol]. mannosylinositol phosphorylceramide transport, no gene assigned. pseudo-reaction part of the SLIMEr formalism (PR #112); units in mg/gDWh
- H2O [Golgi apparatus] + Ca(2+) [cytosol] + ATP [Golgi apparatus] -> H+ [Golgi apparatus] + phosphate [Golgi apparatus] + Ca(2+) [Golgi apparatus] + ADP [Golgi apparatus]. Calcium-transporting ATPase 2 (EC 3.6.3.8) (Golgi Ca(2+)-ATPase), encoded by A0A1D8PS08 or Q5ABA1 or A0A1D8PQK6. added after new annotation (PR #142)
- chloride [Golgi apparatus] <-> chloride [cytosol]. Anion/proton exchange transporter GEF1 (CLC protein GEF1) (ClC-A) (ClC-Y1) (Voltage-gated chloride channel) [Cleaved into: GEF1 N-terminal; GEF1 C-terminal], encoded by A0A1D8PQF0 or A0A1D8PS75 or A0A1D8PJZ9. added after new annotation (PR #142)
- ATP [cytosol] + H2O [cytosol] + Cu2(+) [cytosol] -> ADP [cytosol] + H+ [cytosol] + phosphate [cytosol] + Cu2(+) [Golgi apparatus]. Copper-transporting ATPase (EC 3.6.3.54) (Cu(2+)-ATPase), encoded by Q5AG51 or A0A1D8PEI4. added after new annotation (PR #142)
- phosphate [cytosol] <-> phosphate [Golgi apparatus]. phosphate transport, no gene assigned. added after Gapfilling (PR #185); rhea:32823; unknown transporter
- UDP [cytosol] <-> UDP [Golgi apparatus]. UDP transport, no gene assigned. added after Gapfilling (PR #185); unknown transporter
- UMP [cytosol] <-> UMP [Golgi apparatus]. UMP transport, no gene assigned. added after Gapfilling (PR #185); rhea:27926; unknown transporter
- UDP-N-acetyl-alpha-D-glucosamine [cytosol] <-> UDP-N-acetyl-alpha-D-glucosamine [Golgi apparatus]. UDP-N-acetyl-alpha-D-glucosamine transport, no gene assigned. added after Gapfilling (PR #185); seed:rxn09342; unknown transporter

Genes: Q5A477, A0A1D8PML3, Q5ADN8, A0A1D8PS08, Q5ABA1, A0A1D8PQK6, A0A1D8PQF0, A0A1D8PS75, A0A1D8PJZ9, Q5AG51, A0A1D8PEI4